beta-Alanine metabolism in Enterococcus casseliflavus EC20
Subsystem of KBase model GCF_000157355.2, a genome-scale metabolic model of Enterococcus casseliflavus EC20. It holds 3 reactions.
The model file names no subsystems; reactions are grouped by the subsystem or pathway that their identifiers have in BiGG, VMH, KEGG or MetaCyc, so a group may be only a fragment of its pathway.

reaction | equation | compartment | EC | gene rule | PMID
3-Oxopropanoate:NADP+ oxidoreductase (decarboxylating, CoA-acetylating) | NADPH + CO2 + Acetyl-CoA => NADP + CoA + 3-Oxopropanoate | cytosol | 1.2.1.18 | - | -
L-Alanine:3-oxopropanoate aminotransferase | L-Alanine + 3-Oxopropanoate => Pyruvate + beta-Alanine | cytosol | 2.6.1.18 | - | -
(R)-Pantoate:beta-alanine ligase (AMP-forming) | ATP + beta-Alanine + Pantoate => PPi + AMP + 2 H+ + PAN | cytosol | 6.3.2.1 | - | -